Path2Models BMID000000142328: Phenylalanine metabolism
Organism: Neisseria meningitidis serogroup B (strain alpha710)
5 reactions and 3 genes.
The model assigns no subsystems; reactions are grouped by the KEGG pathway of their KEGG reaction, so a group may be only a fragment of its pathway. Arrows are two-way because the pipeline did not curate directions.

- 2-oxoglutarate + L-phenylalanine <=> keto-phenylpyruvate + L-glutamate in the intracellular. L-Phenylalanine:2-oxoglutarate aminotransferase (EC 2.6.1.1, 2.6.1.24, 2.6.1.42, 2.6.1.5, 2.6.1.57, 2.6.1.58, 2.6.1.60, 2.6.1.7, 2.6.1.9), encoded by NMBB_1930 or NMBB_1812.
- H2O + D-phenylalanine zwitterion + an oxidized electron acceptor <=> NH4(+) + keto-phenylpyruvate + AH2 in the intracellular. D-phenylalanine:acceptor oxidoreductase (deaminating) (EC 1.4.99.1), encoded by NMBB_0182.
- H2O + NAD(+) + L-phenylalanine <=> H(+) + NADH(2-) + NH4(+) + keto-phenylpyruvate in the intracellular. L-phenylalanine:NAD+ oxidoreductase (deaminating) (EC 1.4.1.20, 1.4.1.9), encoded by NMBB_1812 or NMBB_1930.
- H2O + dioxygen + L-phenylalanine <=> NH4(+) + keto-phenylpyruvate + hydrogen peroxide in the intracellular. L-Phenylalanine:oxygen oxidoreductase (deaminating) (EC 1.4.3.2), encoded by NMBB_1812 or NMBB_1930.
- pyruvate + L-phenylalanine <=> keto-phenylpyruvate + L-alanine zwitterion in the intracellular. L-phenylalanine:pyruvate aminotransferase (EC 2.6.1.58), encoded by NMBB_1812 or NMBB_1930.

Genes: NMBB_1930, NMBB_1812, NMBB_0182